KBase model GCF_000270245.1: One carbon pool by folate
Organism: Microlunatus phosphovorus NM-1
7 reactions and 12 genes.
The model file names no subsystems; reactions are grouped by the subsystem or pathway that their identifiers have in BiGG, VMH, KEGG or MetaCyc, so a group may be only a fragment of its pathway.

reaction | equation | compartment | EC | gene rule | PMID
5-methyltetrahydrofolate:NADP+ oxidoreductase | NADP + 5-Methyltetrahydrofolate <=> NADPH + H+ + 5-10-Methylenetetrahydrofolate | cytosol | 1.5.1.20 | MLP_RS20705 and MLP_RS20050 | -
5,10-methylenetetrahydrofolate:NADP+ oxidoreductase | NADP + 5-10-Methylenetetrahydrofolate <=> NADPH + 5-10-Methenyltetrahydrofolate | cytosol | 1.5.1.5 | MLP_RS06140 | -
5,10-Methenyltetrahydrofolate 5-hydrolase(decyclizing) | H2O + 5-10-Methenyltetrahydrofolate <=> H+ + 10-Formyltetrahydrofolate | cytosol | 3.5.4.9 | MLP_RS06140 | -
5-methyltetrahydrofolate:NAD+ oxidoreductase | NAD + 5-Methyltetrahydrofolate <=> NADH + H+ + 5-10-Methylenetetrahydrofolate | cytosol | 1.5.1.20 | MLP_RS20705 and MLP_RS20050 | -
5-Formyltetrahydrofolate cyclo-ligase (ADP-forming) | ATP + 5-Formyltetrahydrofolate => ADP + Phosphate + 5-10-Methenyltetrahydrofolate | cytosol | 6.3.3.2 | MLP_RS22105 | -
5,6,7,8-Tetrahydrofolate:NADP+ oxidoreductase | NADP + Tetrahydrofolate <=> NADPH + H+ + Dihydrofolate | cytosol | 1.5.1.3 | MLP_RS22025 and MLP_RS04765 and MLP_RS21615 and MLP_RS18530 and MLP_RS00755 and MLP_RS10820 and MLP_RS24710 and MLP_RS18740 | -
Dihydrofolate:NADP+ oxidoreductase | NADP + Dihydrofolate <=> NADPH + H+ + Folate | cytosol | 1.5.1.3 | MLP_RS22025 and MLP_RS04765 and MLP_RS21615 and MLP_RS18530 and MLP_RS00755 and MLP_RS10820 and MLP_RS24710 and MLP_RS18740 | -